One subsystem of XR_RA (itsamit/BovineGut), a genome-scale metabolic model of an organism or community that the file does not name: 6 reactions and 13 genes.
The model file names no subsystems; reactions are grouped by the subsystem or pathway that their identifiers have in BiGG, VMH, KEGG or MetaCyc, so a group may be only a fragment of its pathway.

1. Acetoin racemase, EC 5.1.2.4
   ACTN ⇌ (S)-Acetoin  (c0ra)
   Genes: fig|6666666.1104744.peg.3192

2. rxn02527, EC 1.1.1.-
   Butanal + NADH + H+ ⇌ n-Butanol + NAD  (c0ra)
   Genes: unknown gene and (fig|6666666.1104744.peg.1762)

3. Acetoacetate:CoA ligase (AMP-forming), EC 6.2.1.16
   Acetoacetate + ATP + CoA → PPi + AMP + H+ + Acetoacetyl-CoA  (c0ra)
   Genes: unknown gene and (fig|6666666.1104744.peg.1270 or fig|6666666.1104744.peg.1131 or fig|6666666.1104744.peg.945 or fig|6666666.1104744.peg.3146)

4. Acetoin racemase, EC 5.1.2.4
   ACTN ⇌ (S)-Acetoin  (c0pr)
   Genes: fig|6666666.670881.peg.228

5. rxn02527, EC 1.1.1.-
   Butanal + NADH + H+ ⇌ n-Butanol + NAD  (c0pr)
   Genes: (fig|6666666.670881.peg.2970 or fig|6666666.670881.peg.2969) and unknown gene

6. Acetoacetate:CoA ligase (AMP-forming), EC 6.2.1.16
   Acetoacetate + ATP + CoA → Acetoacetyl-CoA + PPi + AMP + H+  (c0pr)
   Genes: unknown gene and (fig|6666666.670881.peg.1371 or fig|6666666.670881.peg.2608 or fig|6666666.670881.peg.1372 or fig|6666666.670881.peg.481)

Subsystem: Butanoate metabolism